Organism: Escherichia coli
Category: Metabolite Pathway / Metabolic

Description
Phospholipids are membrane components in E. coli. The major phospholipids of E. coli are phosphatidylethanolamine, phosphatidylglycerol, and cardiolipin. All phospholipids contain sn-glycerol-3-phosphate esterified with fatty acids at the sn-1 and sn-2 positions. The reaction starts from a glycerone phosphate (dihydroxyacetone phosphate) produced in glycolysis. The glycerone phosphate is transformed into an sn-glycerol 3-phosphate (glycerol 3 phosphate) by NADPH-driven glycerol-3-phosphate dehydrogenase. sn-Glycerol 3-phosphate is transformed to a 1-acyl-sn-glycerol 3-phosphate (lysophosphatidic acid). This can be achieved by an sn-glycerol-3-phosphate acyltransferase that interacts either with a long-chain acyl-CoA or with an acyl-[acp]. The 1-acyl-sn-glycerol 3-phosphate is transformed into a 1,2-diacyl-sn-glycerol 3-phosphate (phosphatidic acid) through a 1-acylglycerol-3-phosphate O-acyltransferase. This compound is then converted into a CPD-diacylglycerol through a CTP phosphatidate cytididyltransferase. CPD-diacylglycerol can be transformed either into an L-1-phosphatidylserine or an L-1-phosphatidylglycerol-phosphate through a phosphatidylserine synthase or a phosphatidylglycerophosphate synthase, respectively. The L-1-phosphatidylserine transforms into L-1-phosphatidylethanolamine through a phosphatidylserine decarboxylase. On the other hand, L-1-phosphatidylglycerol-phosphate gets transformed into an L-1-phosphatidyl-glycerol through a phosphatidylglycerophosphatase. These 2 products combine to produce a cardiolipin and an ethanolamine. The L-1 phosphatidyl-glycerol can also interact with cardiolipin synthase resulting in a glycerol and a cardiolipin.

Proteins
1-acyl-sn-glycerol-3-phosphate acyltransferase (plsC, P26647); Glycerol-3-phosphate dehydrogenase [NAD(P)+] (gpsA, P0A6S7); CDP-diacylglycerol--serine O-phosphatidyltransferase (pssA, P23830); Acyl carrier protein (acpP, P0A6A8); Glycerol-3-phosphate acyltransferase (plsB, P0A7A7); CDP-diacylglycerol--glycerol-3-phosphate 3-phosphatidyltransferase (pgsA, P0ABF8); cardiolipin synthase c (clsC, P75919); Phosphatidate cytidylyltransferase (cdsA, P0ABG1); Phosphatidylserine decarboxylase proenzyme (psd, P0A8K1)

Metabolites
CDP-DG(19:1(9Z)/18:1(9Z)); CL(19:0cycv8c/18:1(9Z)/14:0/14:0); Carbon dioxide; Coenzyme A; Cytidine monophosphate; Cytidine triphosphate; DG(19:1(9Z)/18:1(9Z)/0:0); Dihydroxyacetone phosphate; Ethanolamine; Glycerol 3-phosphate; Hydrogen Ion; L-Serine; LPA(18:1(9Z)/0:0); NADP; NADPH; Octadecenoyl-CoA (N-C18:1CoA); PE(14:0/14:0); PG(19:iso/18:1(9Z)); PGP(18:1(9Z)/18:1(9Z)); PS(14:0/14:0); PS(19:iso/18:1(9Z)); Pyrophosphate; Stearoyl-CoA

Steps
1. Dihydroxyacetone phosphate + Hydrogen Ion + NADPH => NADP + Glycerol 3-phosphate; enzyme: glycerol-3-phosphate dehydrogenase (aerobic) (gpsA); EC 1.1.1.94
2. Acyl carrier protein (acpP) + Glycerol 3-phosphate => Acyl carrier protein (acpP) + LPA(18:1(9Z)/0:0); enzyme: Glycerol-3-phosphate acyltransferase (plsB)
3. LPA(18:1(9Z)/0:0) + Stearoyl-CoA => Coenzyme A + DG(19:1(9Z)/18:1(9Z)/0:0); enzyme: 1-acyl-sn-glycerol-3-phosphate acyltransferase (plsC)
4. Cytidine triphosphate + Hydrogen Ion + DG(19:1(9Z)/18:1(9Z)/0:0) => CDP-DG(19:1(9Z)/18:1(9Z)) + Pyrophosphate; enzyme: Phosphatidate cytidylyltransferase (cdsA)
5. CDP-DG(19:1(9Z)/18:1(9Z)) + Glycerol 3-phosphate => Cytidine monophosphate + Hydrogen Ion + PGP(18:1(9Z)/18:1(9Z)); enzyme: CDP-diacylglycerol--glycerol-3-phosphate 3-phosphatidyltransferase (pgsA)
6. CDP-DG(19:1(9Z)/18:1(9Z)) + L-Serine => Cytidine monophosphate + Hydrogen Ion + PS(19:iso/18:1(9Z)); enzyme: CDP-diacylglycerol--serine O-phosphatidyltransferase (pssA)
7. Acyl carrier protein (acpP) + LPA(18:1(9Z)/0:0) => Acyl carrier protein (acpP) + DG(19:1(9Z)/18:1(9Z)/0:0); enzyme: 1-acyl-sn-glycerol-3-phosphate acyltransferase (plsC)
8. Octadecenoyl-CoA (N-C18:1CoA) + Glycerol 3-phosphate => Coenzyme A + LPA(18:1(9Z)/0:0); enzyme: Glycerol-3-phosphate acyltransferase (plsB)
9. PS(14:0/14:0) + Hydrogen Ion => Carbon dioxide + PE(14:0/14:0); enzyme: Phosphatidylserine decarboxylase proenzyme (psd); EC 4.1.1.65
10. PG(19:iso/18:1(9Z)) + PE(14:0/14:0) => Ethanolamine + CL(19:0cycv8c/18:1(9Z)/14:0/14:0); enzyme: cardiolipin synthase c (clsC)

Linked pathways
glycolysis and pyruvate dehydrogenase (SMP00807)

References
PMID 26443744, PMID 8041620, PMID 9278503, PMID 16738553, PMID 10074094, PMID 6251087, PMID 6997313, PMID 1557036, PMID 2995358, PMID 2002065, PMID 9205837, PMID 3042771, PMID 7610040, PMID 3003065, PMID 8195097, PMID 9097040, PMID 2846511, PMID 8940025

Pathway: Phospholipid Biosynthesis CL(19:0cycw7/18:1(9Z)/14:0/14:0) (SMP0001430, PW001414)